Drug metabolism in Escherichia coli KTE109
Subsystem of AGORA2 Escherichia coli KTE109, a genome-scale metabolic model of Escherichia coli KTE109, version 2.01. It holds 182 reactions and 4 genes.

- 1-hydroxy S-ibuprofen-glucuronide + H2O -> 1-hydroxy S-ibuprofen + D-glucuronate + H+ in the cytosol. 1-hydroxy S-ibuprofen beta-glucuronidase, encoded by 1169375.3.1635_56.peg.
- 1-OH-midazolam-glucuronide + H2O -> 1-OH-midazolam + D-glucuronate in the cytosol. 1-OH-midazolam-glucuronide beta-glucuronidase, encoded by 1169375.3.1635_56.peg.
- 2-hydroxy-atorvastatin-acyl-glucuronide + H2O -> 2-hydroxy-atorvastatin-acid / ortho-hydroxy-atorvastatin acid + D-glucuronate + H+ in the cytosol. 2-hydroxy-atorvastatin-acyl-glucuronide beta-glucuronidase, encoded by 1169375.3.1635_56.peg.
- 2-hydroxy-atorvastatin-lactone-glucuronide + H2O -> 2-hydroxy-atorvastatin-lactone / ortho-hydroxy-atorvastatin lactone + D-glucuronate in the cytosol. 2-hydroxy-atorvastatin-lactone-glucuronide beta-glucuronidase, encoded by 1169375.3.1635_56.peg.
- 2-hydroxy S-ibuprofen-glucuronide + H2O -> 2-hydroxy-S-ibuprofen + D-glucuronate + H+ in the cytosol. 2-hydroxy-S-ibuprofen beta-glucuronidase, encoded by 1169375.3.1635_56.peg.
- 2-Hydroxy Carbamazepine Glucuronide + H2O -> 2-Hydroxycarbamazepine + D-glucuronate in the cytosol. 2-Hydroxy Carbamazepine Glucuronide beta-glucuronidase, encoded by 1169375.3.1635_56.peg.
- 2-Hydroxymetronidazole Glucuronide + H2O -> 2-Hydroxymetronidazole + D-glucuronate in the cytosol. 2-Hydroxymetronidazole Glucuronide beta-glucuronidase, encoded by 1169375.3.1635_56.peg.
- 3-hydroxy S-ibuprofen-glucuronide + H2O -> 3-hydroxy S-ibuprofen + D-glucuronate + H+ in the cytosol. 3-hydroxy S-ibuprofen beta-glucuronidase, encoded by 1169375.3.1635_56.peg.
- 3-Hydroxy Carbamazepine Glucuronide + H2O -> 3-Hydroxycarbamazepine + D-glucuronate in the cytosol. 3-Hydroxy Carbamazepine Glucuronide beta-glucuronidase, encoded by 1169375.3.1635_56.peg.
- 3-Hydroxydesloratadine Glucuronide + H2O -> 3-Hydroxydesloratadine + D-glucuronate in the cytosol. 3-Hydroxydesloratadine Glucuronide beta-glucuronidase, encoded by 1169375.3.1635_56.peg.
- 3-Hydroxy N-Desethylamiodarone Glucuronide (3-Hydroxy_MDEA_Glc) (M15) + H2O -> 3-Hydroxy N-Desethylamiodarone (3-Hydroxy_MDEA) (M8) + D-glucuronate in the cytosol. 3-Hydroxy N-Desethylamiodarone Glucuronide (3-Hydroxy_MDEA_Glc) (M15) beta-glucuronidase, encoded by 1169375.3.1635_56.peg.
- 3-Hydroxymorphinan O-Glucuronide + H2O -> 3-Hydroxymorphinan + D-glucuronate in the cytosol. 3-Hydroxymorphinan O-Glucuronide beta-glucuronidase, encoded by 1169375.3.1635_56.peg.
- 4-Dehydroxytempol 1-O-Glucuronide + H2O -> 4-Dehydroxytempol + D-glucuronate + H+ in the cytosol. 4-Dehydroxytempol 1-O-Glucuronide beta-glucuronidase, encoded by 1169375.3.1635_56.peg.
- 4-OH-midazolam-glucuronide + H2O -> 4-OH-midazolam + D-glucuronate in the cytosol. 4-OH-midazolam-glucuronide beta-glucuronidase, encoded by 1169375.3.1635_56.peg.
- 4-Hydroxydiclofenac Glucuronide + H2O -> 4-Hydroxydiclofenac + D-glucuronate + H+ in the cytosol. 4-Hydroxydiclofenac Glucuronide beta-glucuronidase, encoded by 1169375.3.1635_56.peg.
- 4-Hydroxybenzyl Ketoprofen Glucuronide + H2O -> 4-Hydroxybenzyl Ketoprofen + D-glucuronate + H+ in the cytosol. 4-Hydroxybenzyl Ketoprofen Glucuronide beta-glucuronidase, encoded by 1169375.3.1635_56.peg.
- 4-Hydroxy Levamisole Glucuronide + H2O -> 4-Hydroxy Levamisole (M1) + D-glucuronate in the cytosol. 4-Hydroxy Levamisole Glucuronide beta-glucuronidase, encoded by 1169375.3.1635_56.peg.
- 4-Hydroxymethamphetamine Glucuronide + H2O -> 4-Hydroxymethamphetamine + D-glucuronate + H+ in the cytosol. 4-Hydroxymethamphetamine Glucuronide beta-glucuronidase, encoded by 1169375.3.1635_56.peg.
- 4-Hydroxypropranolol Glucuronide + H2O -> 4-Hydroxypropanolol + D-glucuronate in the cytosol. 4-Hydroxypropranolol Glucuronide beta-glucuronidase, encoded by 1169375.3.1635_56.peg.
- 4-Hydroxy Triazolam Glucuronide + H2O -> 4-Hydroxytriazolam + D-glucuronate in the cytosol. 4-Hydroxy Triazolam Glucuronide beta-glucuronidase, encoded by 1169375.3.1635_56.peg.
- 4-Hydroxyvoriconazole Glucuronide + H2O -> 4-Hydroxyvoriconazole + D-glucuronate + H+ in the cytosol. 4-Hydroxyvoriconazole Glucuronide beta-glucuronidase, encoded by 1169375.3.1635_56.peg.
- 5,6-Dihydro-5-fluorouracil + NADP+ <-> 5-Fluorouracil + H+ + NADPH in the cytosol. Dihydrouracil Dehydrogenase (NADP) (5,6-dihydro-fluorouracil), encoded by 1169375.3.2283_36.peg.
- 5-hydroxy-fluvastatin-glucuronide + H2O -> 5-hydroxy-fluvastatin + D-glucuronate in the cytosol. 5-hydroxy-fluvastatin-glucuronide beta-glucuronidase, encoded by 1169375.3.1635_56.peg.
- 5-Hydroxy-Sulfapyridine-O-Glucuronide + H2O -> 5-Hydroxy-Sulfapyridine + D-glucuronate + H+ in the cytosol. 5-Hydroxy-Sulfapyridine-O-Glucuronide beta-glucuronidase, encoded by 1169375.3.1635_56.peg.
- 6-beta-OH-gliclazide-glucuronide + H2O -> 6-beta-OH-gliclazide + D-glucuronate in the cytosol. 6-beta-OH-gliclazide-glucuronide beta-glucuronidase, encoded by 1169375.3.1635_56.peg.
- 6-hydroxy-fluvastatin-glucuronide + H2O -> 6-hydroxy-fluvastatin + D-glucuronate in the cytosol. 6-hydroxy-fluvastatin-glucuronide beta-glucuronidase, encoded by 1169375.3.1635_56.peg.
- 7-beta-OH-gliclazide-glucuronide + H2O -> 7-beta-OH-gliclazide + D-glucuronate in the cytosol. 7-beta-OH-gliclazide beta-glucuronidase, encoded by 1169375.3.1635_56.peg.
- 7-hydroxy-Efavirenz Glucuronide + H2O -> 7-hydroxy-Efavirenz + D-glucuronate + H+ in the cytosol. 7-hydroxy-Efavirenz Glucuronide beta-glucuronidase, encoded by 1169375.3.1635_56.peg.
- 8,14-Dihydroxyefavirenz Glucuronide + H2O -> 8,14-Dihydroxyefavirenz + D-glucuronate + H+ in the cytosol. 8 14-Dihydroxyefavirenz Glucuronide beta-glucuronidase, encoded by 1169375.3.1635_56.peg.
- 8-hydroxy-Efavirenz Glucuronide + H2O -> 8-hydroxy-Efavirenz + D-glucuronate + H+ in the cytosol. 8-hydroxy-Efavirenz Glucuronide beta-glucuronidase, encoded by 1169375.3.1635_56.peg.
- 5-Aminosalicylic Acid (Mesalamine) + Acetyl-CoA -> N-Acetyl-5-Aminosalicylic Acid + CoA in the cytosol. 5-aminosalicylic acid acetylation, encoded by 1169375.3.1526_48.peg.
- Acetaminophen glucuronide + H2O -> acetaminophen/ paracetamol + D-glucuronate in the cytosol. Acetaminophen glucuronide beta-glucuronidase, encoded by 1169375.3.1635_56.peg.
- Acetaminophen Glucuronide + H2O -> acetaminophen/ paracetamol + D-glucuronate in the cytosol. Acetaminophen Glucuronide beta-glucuronidase, encoded by 1169375.3.1635_56.peg.
- Acetyl 4-Aminobenzoylglycine Glucuronide + H2O -> Acetyl 4-Aminobenzoylglycine + D-glucuronate in the cytosol. Acetyl 4-Aminobenzoylglycine Glucuronide beta-glucuronidase, encoded by 1169375.3.1635_56.peg.
- O2 [periplasm] + R788 (Fostamatinib) [periplasm] -> CO2 [periplasm] + H+ [cytosol] + phosphate [cytosol] + R406 [periplasm]. Glycerone Phosphate Phosphohydrolase (Fostamatinib), periplasmatic, no gene assigned.
- 4-Hydroxyalprazolam Glucuronide + H2O -> 4-Hydroxyalprazolam + D-glucuronate in the cytosol. 4-Hydroxyalprazolam Glucuronide beta-glucuronidase, encoded by 1169375.3.1635_56.peg.
- Alpha-Hydroxyalprazolam Glucuronide + H2O -> Alpha-Hydroxyalprazolam + D-glucuronate in the cytosol. Alpha-Hydroxyalprazolam Glucuronide beta-glucuronidase, encoded by 1169375.3.1635_56.peg.
- Desmethylalfentanil Glucuronide (AM14 Glucuronide) + H2O -> Desmethylalfentanil (AM14) + D-glucuronate + H+ in the cytosol. Desmethylalfentanil Glucuronide (AM14 Glucuronide) beta-glucuronidase, encoded by 1169375.3.1635_56.peg.
- AM1c-glucuronide (cyclosporine) + H2O -> AM1c (cyclosporine) + D-glucuronate in the cytosol. AM1c-glucuronide (cyclosporine) beta-glucuronidase, encoded by 1169375.3.1635_56.peg.
- N-(4-Hydroxyphenyl)Propanamide Glucuronide (AM5 Glucuronide) + H2O -> N-(4-Hydroxyphenyl)Propanamide (AM5) + D-glucuronate + H+ in the cytosol. N-(4-Hydroxyphenyl)Propanamide Glucuronide (AM5 Glucuronide) beta-glucuronidase, encoded by 1169375.3.1635_56.peg.
- Desmethylnoralfentanil Glucuronide (AM6 Glucuronide) + H2O -> Desmethylnoralfentanil (AM6) + D-glucuronate + H+ in the cytosol. Desmethylnoralfentanil Glucuronide (AM6 Glucuronide) beta-glucuronidase, encoded by 1169375.3.1635_56.peg.
- Carboxylamiodarone Glucuronide (M19) + H2O -> Carboxylamiodarone (M12) + D-glucuronate + H+ in the cytosol. Carboxylamiodarone Glucuronide (M19) beta-glucuronidase, encoded by 1169375.3.1635_56.peg.
- Amiodarone Glucuronide (M16) + H2O -> Amiodarone + D-glucuronate + H+ in the cytosol. Amiodarone Glucuronide (M16) beta-glucuronidase, encoded by 1169375.3.1635_56.peg.
- Amantadine M6 Glucuronide + H2O -> Oxidation Product Of M3 M6 + D-glucuronate in the cytosol. Amantadine M6 Glucuronide beta-glucuronidase, encoded by 1169375.3.1635_56.peg.
- 4-Aminobenzoylglycine Glucuronide + H2O -> 4-Aminobenzoylglycine + D-glucuronate in the cytosol. 4-Aminobenzoylglycine Glucuronide beta-glucuronidase, encoded by 1169375.3.1635_56.peg.
- atorvastatin-acyl-glucuronide / G2 -> atorvastatin-lactone + D-glucuronate in the cytosol. atorvastatin-acyl-glucuronide / G2 beta-glucuronidase, encoded by 1169375.3.1635_56.peg.
- atorvastatin-ether-glucuronide -G1 + 2 H2O -> atorvastatin-acid + 2 D-glucuronate in the cytosol. atorvastatin-ether-glucuronide -G1 beta-glucuronidase, encoded by 1169375.3.1635_56.peg.
- atorvastatin-lactone-ether-glucuronide / G3 + H2O -> atorvastatin-lactone + D-glucuronate in the cytosol. atorvastatin-lactone-ether-glucuronide / G3 beta-glucuronidase, encoded by 1169375.3.1635_56.peg.
- Bis-(P-Hydroxy-Phenyl)-Pyridyl-2-Methane Glucuronide + H2O -> (Bis-(P-Hydroxyphenyl)-Pyridyl-2-Methane + D-glucuronate + H+ in the cytosol. Bis-(P-Hydroxy-Phenyl)-Pyridyl-2-Methane Glucuronide beta-glucuronidase, encoded by 1169375.3.1635_56.peg.
- BILR M10 + H2O -> BILR 355 + D-glucuronate + H+ in the cytosol. BILR M10 beta-glucuronidase, encoded by 1169375.3.1635_56.peg.
- BILR M12 + H2O -> BILR M7 + D-glucuronate + H+ in the cytosol. BILR M12 beta-glucuronidase, encoded by 1169375.3.1635_56.peg.
- BILR M15 + H2O -> BILR M14 + D-glucuronate + H+ in the cytosol. BILR M15 beta-glucuronidase, encoded by 1169375.3.1635_56.peg.
- BILR M16 + H2O -> BILR 355 + D-glucuronate + H+ in the cytosol. BILR M16 beta-glucuronidase, encoded by 1169375.3.1635_56.peg.
- Bosentan Glucuronide + H2O -> Bosentan + D-glucuronate + H+ in the cytosol. Bosentan Glucuronide beta-glucuronidase, encoded by 1169375.3.1635_56.peg.
- Benzoic Acid Glucuronide + H2O -> benzoate + D-glucuronate + H+ in the cytosol. Benzoic Acid Glucuronide beta-glucuronidase, encoded by 1169375.3.1635_56.peg.
- S-carboxy ibuprofen glucuronide + H2O -> S-carboxy ibuprofen + D-glucuronate + H+ in the cytosol. S-carboxy ibuprofen beta-glucuronidase, encoded by 1169375.3.1635_56.peg.
- Carbamazepine Glucuronide + H2O -> Carbamazepine + D-glucuronate in the cytosol. Carbamazepine Glucuronide beta-glucuronidase, encoded by 1169375.3.1635_56.peg.
- 4 H+ [cytosol] + 0.5 O2 [cytosol] + Ubiquinol-8 [cytosol] -> H2O [cytosol] + 4 H+ [periplasm] + Ubiquinone-8 [cytosol]. Cytochrome Cbb3 oxidase (Ubiquinol), periplasmatic, no gene assigned.
- CD6168 Glucuronide + H2O -> CD6168 + D-glucuronate + 2 H+ in the cytosol. CD6168 Glucuronide beta-glucuronidase, encoded by 1169375.3.1635_56.peg.
- Chloramphenicol 3-Glucuronide + H2O -> Chloramphenicol + D-glucuronate in the cytosol. Chloramphenicol 3-Glucuronide beta-glucuronidase, encoded by 1169375.3.1635_56.peg.
- Carboxycelecoxib Glucuronide + H2O -> Carboxycelecoxib + D-glucuronate + H+ in the cytosol. Carboxycelecoxib Glucuronide beta-glucuronidase, encoded by 1169375.3.1635_56.peg.
- Celecoxib Glucuronide + H2O -> Celecoxib + D-glucuronate in the cytosol. Celecoxib Glucuronide beta-glucuronidase, encoded by 1169375.3.1635_56.peg.
- Clopidogrel Acyl-Beta-D-Glucuronide + H2O -> Clopidogrel Carboxylic Acid + D-glucuronate in the cytosol. Clopidogrel Acyl-Beta-D-Glucuronide beta-glucuronidase, encoded by 1169375.3.1635_56.peg.
- cerivastatin-M1-glucuronide + H2O -> cerivastatin-M1 + D-glucuronate in the cytosol. cerivastatin-M1-glucuronide beta-glucuronidase, encoded by 1169375.3.1635_56.peg.
- cerivastatin-M23-glucuronide + H2O -> cerivastatin-M23 + D-glucuronate in the cytosol. cerivastatin-M23-glucuronide beta-glucuronidase, encoded by 1169375.3.1635_56.peg.
- Deaminated Amiodarone Glucuronide (M14) + H2O -> Deaminated Amiodarone (M5) + D-glucuronate in the cytosol. Deaminated Amiodarone Glucuronide (M14) beta-glucuronidase, encoded by 1169375.3.1635_56.peg.
- Diclofenac Acyl Glucuronide + H2O -> Diclofenac + D-glucuronate + H+ in the cytosol. Diclofenac Acyl Glucuronide beta-glucuronidase, encoded by 1169375.3.1635_56.peg.
- Di-N-Desethylamiodarone Glucuronide Conjugate (DDEA_Glc) + H2O -> Di-N-Desethylamiodarone (DDEA) + D-glucuronate in the cytosol. Di-N-Desethylamiodarone Glucuronide Conjugate (DDEA_Glc) beta-glucuronidase, encoded by 1169375.3.1635_56.peg.
- Desmethylastemozole Glucuronide + H2O -> Desmethylastemizole + D-glucuronate in the cytosol. Desmethylastemozole Glucuronide beta-glucuronidase, encoded by 1169375.3.1635_56.peg.
- Digoxin 16-Glucuronide + H2O -> Digoxin + D-glucuronate + H+ in the cytosol. Digoxin 16-Glucuronide beta-glucuronidase, encoded by 1169375.3.1635_56.peg.
- Deleobuvir Glucuronide + H2O -> Deleobuvir + D-glucuronate + 2 H+ in the cytosol. Deleobuvir Glucuronide beta-glucuronidase, encoded by 1169375.3.1635_56.peg.
- Donepezil Metabolite M11 + H2O -> 6-O-Desmethyldonepezil + D-glucuronate in the cytosol. Donepezil Metabolite M11 beta-glucuronidase, encoded by 1169375.3.1635_56.peg.
- Donepezil Metabolite M12 + H2O -> 5-O-Desmethyl Donepezil + D-glucuronate in the cytosol. Donepezil Metabolite M12 beta-glucuronidase, encoded by 1169375.3.1635_56.peg.
- Donepezil Metabolite M13 + H2O -> Donepezil Metabolite M9 + D-glucuronate in the cytosol. Donepezil Metabolite M13 beta-glucuronidase, encoded by 1169375.3.1635_56.peg.
- Donepezil Metabolite M14 + H2O -> Donepezil Metabolite M9 + D-glucuronate in the cytosol. Donepezil Metabolite M14 beta-glucuronidase, encoded by 1169375.3.1635_56.peg.
- Etravarine Dihydroxylated Glucuronide + H2O -> Etravarine Dihydroxylated (M4, M5, M6) + D-glucuronate + H+ in the cytosol. Etravarine Dihydroxylated Glucuronide beta-glucuronidase, encoded by 1169375.3.1635_56.peg.
- Dihydroxyvoriconazole Glucuronide + H2O -> Dihydroxyvoriconazole + D-glucuronate + H+ in the cytosol. Dihydroxyvoriconazole Glucuronide beta-glucuronidase, encoded by 1169375.3.1635_56.peg.
- Dextrorphan O-Glucuronide + H2O -> Dextrorphan + D-glucuronate + H+ in the cytosol. Dextrorphan O-Glucuronide beta-glucuronidase, encoded by 1169375.3.1635_56.peg.
- Efavirenz Glucuronide + H2O -> Efavirenz + D-glucuronate + H+ in the cytosol. Efavirenz Glucuronide beta-glucuronidase, encoded by 1169375.3.1635_56.peg.
- Eltrombopag Glucuronide (M2) + H2O -> Eltrombopag + D-glucuronate + H+ in the cytosol. Eltrombopag Glucuronide (M2) beta-glucuronidase, encoded by 1169375.3.1635_56.peg.
- Eltrombopag M4 (Glucuronide Conjugate) + H2O -> D-glucuronate + H+ + Sb_Y (Intermediate Of M4) in the cytosol. Eltrombopag M4 (Glucuronide Conjugate) beta-glucuronidase, encoded by 1169375.3.1635_56.peg.
- 17beta-estradiol 3-glucosiduronic acid + H2O -> Estradiol c + D-glucuronate + H+ in the cytosol. Estradiol-17-glucuronide beta-glucuronidase, encoded by 1169375.3.1635_56.peg.
- 16-Glucuronide-estriol + H2O -> Estriol c + D-glucuronate + H+ in the cytosol. Estriol-16-glucuronide beta-glucuronidase, encoded by 1169375.3.1635_56.peg.
- estrone 3-glucosiduronic acid + H2O -> Estrone cytosol + D-glucuronate + H+ in the cytosol. Estrone-3-glucuronide beta-glucuronidase, encoded by 1169375.3.1635_56.peg.
- Ezetimibe Glucuronide + H2O -> Ezetimibe + D-glucuronate in the cytosol. Ezetimibe Glucuronide beta-glucuronidase, encoded by 1169375.3.1635_56.peg.
- 5-Fluorocytosine + H2O + H+ -> 5-Fluorouracil + Ammonium in the cytosol. Cytosine Deaminase (5-Fluorocytosine), encoded by 1169375.3.499.peg.
- 5-Fluorocytosine + H2O + H+ -> 5-Fluorouracil + Ammonium in the periplasm. Cytosine Deaminase (5-Fluorocytosine), periplasmatic, no gene assigned.
- fluvstatin-glucuronide + H2O -> fluvastatin + D-glucuronate in the cytosol. fluvstatin-glucuronide beta-glucuronidase, encoded by 1169375.3.1635_56.peg.
- des-isopropyl-dihydro-fluvastatin-tetranor-glucuronide + H2O -> des-isopropyl-dihydro-fluvastatin-tetranor + D-glucuronate in the cytosol. des-isopropyl-dihydro-fluvastatin-tetranor-glucuronide beta-glucuronidase, encoded by 1169375.3.1635_56.peg.
- Galantamine Glucuronide + H2O -> D-glucuronate + Galantamine in the cytosol. Galantamine Glucuronide beta-glucuronidase, encoded by 1169375.3.1635_56.peg.
- Gemfibrozil 1-O-Beta-Glucuronide + H2O -> D-glucuronate + Gemfibrozil + H+ in the cytosol. Gemfibrozil 1-O-Beta-Glucuronide beta-glucuronidase, encoded by 1169375.3.1635_56.peg.
- M3 Glucuronide + H2O -> D-glucuronate + Gemfibrozil M3 (Benzoic Acid Metabolite) + H+ in the cytosol. M3 Glucuronide beta-glucuronidase, encoded by 1169375.3.1635_56.peg.
- M2 Glucuronide + H2O -> D-glucuronate + Gemfibrozil M2 (Benzyl Alcohol Metabolite) + H+ in the cytosol. M2 Glucuronide beta-glucuronidase, encoded by 1169375.3.1635_56.peg.
- M1 Glucuronide + H2O -> D-glucuronate + Gemfibrozil M1 (4-Ring Hydroxylated Metabolite) + H+ in the cytosol. M1 Glucuronide beta-glucuronidase, encoded by 1169375.3.1635_56.peg.
- glucuronide-thiomethyl-acetaminophen conjugate + H2O -> D-glucuronate + thiomethyl-conjugate-acetaminophen in the cytosol. glucuronide-thiomethyl-acetaminophen conjugate beta-glucuronidase, encoded by 1169375.3.1635_56.peg.
- ATP [cytosol] + H2O [cytosol] + potassium [periplasm] -> ADP [cytosol] + H+ [periplasm] + potassium [cytosol] + phosphate [cytosol]. H+/K+ Gastric/Non-Gastric P-ATPase And ABC ATPase, periplasmatic (EC 3.6.3.10, 3.6.3.12), no gene assigned.
- H2O + Hesperetin 3,7-Diglucuronide -> D-glucuronate + Hesperetin 7-O-Glucuronide (Aglycone Of Hesperidin) in the cytosol. Hesperetin 3 7-Diglucuronide beta-glucuronidase, encoded by 1169375.3.1635_56.peg.
- H2O + Hesperetin 7-O-Glucuronide (Aglycone Of Hesperidin) -> D-glucuronate + Hesperetin in the cytosol. Hesperetin 7-O-Glucuronide (Aglycone Of Hesperidin) beta-glucuronidase, encoded by 1169375.3.1635_56.peg.
- H2O + Hesperetin 3,7-Diglucuronide -> D-glucuronate + Hesperetin 3-O-Glucuronide (Aglycone Of Hesperidin) in the cytosol. Hesperetin 3 7-Diglucuronide beta-glucuronidase, encoded by 1169375.3.1635_56.peg.
- H2O + Hesperetin 3-O-Glucuronide (Aglycone Of Hesperidin) -> D-glucuronate + Hesperetin in the cytosol. Hesperetin 3-O-Glucuronide (Aglycone Of Hesperidin) beta-glucuronidase, encoded by 1169375.3.1635_56.peg.
- H2O + Hesperetin 3-O-Glucuronide 7-Sulfate -> D-glucuronate + H+ + Hesperetin 7-O-Sulfate in the cytosol. Hesperetin 3-O-Glucuronide 7-Sulfate beta-glucuronidase, encoded by 1169375.3.1635_56.peg.
- H2O + Hesperetin 7-O-Glucuronide 3-Sulfate -> D-glucuronate + H+ + Hesperetin 3-O-Sulfate in the cytosol. Hesperetin 7-O-Glucuronide 3-Sulfate beta-glucuronidase, encoded by 1169375.3.1635_56.peg.
- H2O + ibuprofen acyl glucuronide -> D-glucuronate + H+ + ibuprofen-S in the cytosol. ibuprofen acyl glucuronide beta-glucuronidase, encoded by 1169375.3.1635_56.peg.
- H2O + Indomethacin Glucuronide -> D-glucuronate + H+ + Indomethacin in the cytosol. Indomethacin Glucuronide beta-glucuronidase, encoded by 1169375.3.1635_56.peg.
- H2O + Indanyl Glucuronide M1 -> D-glucuronate + H+ + Indinavir in the cytosol. Indanyl Glucuronide M1 beta-glucuronidase, encoded by 1169375.3.1635_56.peg.
- Acetyl-CoA + Isoniazid <-> N-Acetylisoniazid + CoA in the cytosol. 5-aminosalicylic acid acetylation, encoded by 1169375.3.1526_48.peg.
- H2O + Isosorbide 5-Mononitrate 2-Beta-D-Glucuronide -> D-glucuronate + Isosorbide 5-Mononitrate in the cytosol. Isosorbide 5-Mononitrate 2-Beta-D-Glucuronide beta-glucuronidase, encoded by 1169375.3.1635_56.peg.
- H2O + Ketoprofen Glucuronide -> D-glucuronate + H+ + Ketoprofen (2-(3-Benzoylphenyl)Propionic Acid) in the cytosol. Ketoprofen Glucuronide beta-glucuronidase, encoded by 1169375.3.1635_56.peg.
- H2O + Losartan-N1-glucuronide -> D-glucuronate + H+ + Losartan in the cytosol. Losartan-N1-glucuronide beta-glucuronidase, encoded by 1169375.3.1635_56.peg.
- H2O + Losartan-M4 (glucuronide derivative) -> D-glucuronate + H+ + Losartan-E3174/ losartan-M6 in the cytosol. Losartan-M4 (glucuronide derivative) beta-glucuronidase, encoded by 1169375.3.1635_56.peg.
- H2O + Losartan-N2-glucuronide / Losartan-M7 -> D-glucuronate + H+ + Losartan in the cytosol. Losartan-N2-glucuronide / Losartan-M7 beta-glucuronidase, encoded by 1169375.3.1635_56.peg.
- H2O + Midazolam-Glucuronide -> D-glucuronate + H+ + Midazolam in the cytosol. Midazolam-glucuronide beta-glucuronidase, encoded by 1169375.3.1635_56.peg.
- H2O + Midazolam Glucuronide -> D-glucuronate + Midazolam in the cytosol. Midazolam Glucuronide beta-glucuronidase, encoded by 1169375.3.1635_56.peg.
- H2O + Misonidazole Glucuronide -> D-glucuronate + Misonidazole in the cytosol. Misonidazole Glucuronide beta-glucuronidase, encoded by 1169375.3.1635_56.peg.
- H2O + Morphine 3-Glucuronide -> D-glucuronate + H+ + Morphine in the cytosol. Morphine 3-Glucuronide beta-glucuronidase, encoded by 1169375.3.1635_56.peg.
- H2O + Morphine 6-Glucuronide -> D-glucuronate + H+ + Morphine in the cytosol. Morphine 6-Glucuronide beta-glucuronidase, encoded by 1169375.3.1635_56.peg.
- H2O + Metronidazole Beta-D-Glucuronide -> D-glucuronate + Metronidazole in the cytosol. Metronidazole Beta-D-Glucuronide beta-glucuronidase, encoded by 1169375.3.1635_56.peg.
- H2O + Nisoldipine (M5) Glucuronide -> D-glucuronate + H+ + Nisoldipine (M5) in the cytosol. Nisoldipine (M5) Glucuronide beta-glucuronidase, encoded by 1169375.3.1635_56.peg.
- H2O + H+ + Norverapamil Glucuronide -> D-glucuronate + Norverapamil in the cytosol. Norverapamil Glucuronide beta-glucuronidase, encoded by 1169375.3.1635_56.peg.
- Norverapamil [cytosol] -> Norverapamil [periplasm]. beta-glucuronidase reaction product export Norverapamil, periplasmatic, no gene assigned.
- N-Hydroxylated Phenacetin Glucuronide + H2O -> N-Hydroxylated Phenacetin + D-glucuronate in the cytosol. N-Hydroxylated Phenacetin Glucuronide beta-glucuronidase, encoded by 1169375.3.1635_56.peg.
- H2O + O-Desmethylepigalantamine Glucuronide -> D-glucuronate + O-Desmethylepigalantamine in the cytosol. O-Desmethylepigalantamine Glucuronide beta-glucuronidase, encoded by 1169375.3.1635_56.peg.
- H2O + O-Desmethylgalantamine Glucuronide -> D-glucuronate + O-Desmethylgalantamine in the cytosol. O-Desmethylgalantamine Glucuronide beta-glucuronidase, encoded by 1169375.3.1635_56.peg.
- H2O + Etravarine Monohydroxylated Glucuronide (M7) -> D-glucuronate + H+ + Etravarine Monohydroxylated (M1, M2, M3) in the cytosol. Etravarine Monohydroxylated Glucuronide (M7) beta-glucuronidase, encoded by 1169375.3.1635_56.peg.
- H2O + Phenobarbital O-Glucuronide -> D-glucuronate + P-Hydroxyphenobarbital in the cytosol. Phenobarbital O-Glucuronide beta-glucuronidase, encoded by 1169375.3.1635_56.peg.
- H2O + 3-(3-Hydroxyphenyl)Propionate Glucuronide -> D-glucuronate + p-hydroxyphenylpropionic acid in the cytosol. 3-(3-Hydroxyphenyl)Propionate Glucuronide beta-glucuronidase, encoded by 1169375.3.1635_56.peg.
- H2O + Phenacetin Glucuronide -> N-Hydroxylated Phenacetin + D-glucuronate in the cytosol. Phenacetin Glucuronide beta-glucuronidase, encoded by 1169375.3.1635_56.peg.
- H2O + Probenecid Acyl Beta-D-Glucuronide -> D-glucuronate + H+ + Probenecid in the cytosol. Probenecid Acyl Beta-D-Glucuronide beta-glucuronidase, encoded by 1169375.3.1635_56.peg.
- H2O + Prontosil Glucuronide -> D-glucuronate + Prontosil in the cytosol. Prontosil Glucuronide beta-glucuronidase, encoded by 1169375.3.1635_56.peg.
- H2O + Propranolol Glucuronide -> D-glucuronate + Propranolol in the cytosol. Propranolol Glucuronide beta-glucuronidase, encoded by 1169375.3.1635_56.peg.
- H2O + Paroxetine Mii Glucuronide -> D-glucuronate + H+ + Paroxetine Mii in the cytosol. Paroxetine Mii Glucuronide beta-glucuronidase, encoded by 1169375.3.1635_56.peg.
- H2O + Paroxetine Mi Glucuronide -> D-glucuronate + H+ + Paroxetine Mi in the cytosol. Paroxetine Mi Glucuronide beta-glucuronidase, encoded by 1169375.3.1635_56.peg.
- 2 H2O + pitavastatin-glucuronide -> 2 D-glucuronate + 2 H+ + pitavastatin in the cytosol. pitavastatin-glucuronide beta-glucuronidase, encoded by 1169375.3.1635_56.peg.
- H2O + pravastatin glucuronide -> D-glucuronate + pravastatin in the cytosol. pravastatin glucuronide beta-glucuronidase, encoded by 1169375.3.1635_56.peg.
- H2O + Lactam N-Glucuronide Of R406 -> D-glucuronate + H+ + R406 in the cytosol. Lactam N-Glucuronide Of R406 beta-glucuronidase, encoded by 1169375.3.1635_56.peg.
- H2O + Glucuronide R529 -> D-glucuronate + H+ + R529 in the cytosol. Glucuronide R529 beta-glucuronidase, encoded by 1169375.3.1635_56.peg.
- H2O + regorafenib-N-ß-glucuronide -> D-glucuronate + H+ + Regorafenib in the cytosol. Regorafenib-glucuronide beta-glucuronidase, encoded by 1169375.3.1635_56.peg.
- H2O + Repaglinide Acyl-Beta-D-Glucuronide -> D-glucuronate + H+ + Repaglinide in the cytosol. Repaglinide Acyl-Beta-D-Glucuronide beta-glucuronidase, encoded by 1169375.3.1635_56.peg.
- H2O + SKF 104557 Carbamyl Glucuronide -> CO2 + D-glucuronate + H+ + SKF 104557 (N-Despropyl Ropinirole) in the cytosol. SKF 104557 Carbamyl Glucuronide beta-glucuronidase, encoded by 1169375.3.1635_56.peg.
- H2O + SKF 96990 Glucuronide -> D-glucuronate + SKF 96990 in the cytosol. SKF 96990 Glucuronide beta-glucuronidase, encoded by 1169375.3.1635_56.peg.
- H2O + SKF 89124 Glucuronide -> D-glucuronate + Hydroxy Ropinirole in the cytosol. SKF 89124 Glucuronide beta-glucuronidase, encoded by 1169375.3.1635_56.peg.
- 2 H2O + rosuvastatin-glucuronide -> 2 D-glucuronate + 2 H+ + rosuvastatin in the cytosol. rosuvastatin-glucuronide beta-glucuronidase, encoded by 1169375.3.1635_56.peg.
- R-6-Hydroxywarfarin Glucuronate + H2O -> R-6-Hydroxywarfarin + D-glucuronate + 2 H+ in the cytosol. R-6-Hydroxywarfarin Glucuronate beta-glucuronidase, encoded by 1169375.3.1635_56.peg.
- R-7-Hydroxy Warfarin Glucuronate + H2O -> R-7-Hydroxywarfarin + D-glucuronate + 2 H+ in the cytosol. R-7-Hydroxy Warfarin Glucuronate beta-glucuronidase, encoded by 1169375.3.1635_56.peg.
- R-8-Hydroxywarfarin Glucuronate + H2O -> R-8-Hydroxywarfarin + D-glucuronate + 2 H+ in the cytosol. R-8-Hydroxywarfarin Glucuronate beta-glucuronidase, encoded by 1169375.3.1635_56.peg.
- H2O + SCH 488128 -> Ezetimibe + D-glucuronate in the cytosol. SCH 488128 beta-glucuronidase, encoded by 1169375.3.1635_56.peg.
- H2O + SCH 57871 Glucuronide -> D-glucuronate + SCH 57871 in the cytosol. SCH 57871 Glucuronide beta-glucuronidase, encoded by 1169375.3.1635_56.peg.
- 2-Demethylmenaquinol 8 [cytosol] + selenate [periplasm] -> 2-Demethylmenaquinone 8 [cytosol] + H2O [periplasm] + selenite [periplasm]. Selenate reductase (2-demethylmenaquinone), periplasmatic, no gene assigned.
- Menaquinol 8 [cytosol] + selenate [periplasm] -> H2O [periplasm] + Menaquinone 8 [cytosol] + selenite [periplasm]. Selenate reductase (Menaquinol), periplasmatic, no gene assigned.
- H2O + Nw 1689 Acyl Glucuronide -> D-glucuronate + H+ + Nw 1689 (N-Dealkylated Safinamide) in the cytosol. Nw 1689 Acyl Glucuronide beta-glucuronidase, encoded by 1169375.3.1635_56.peg.
- H2O + Sulfathiazole Glucuronide -> D-glucuronate + Sulfathiazole in the cytosol. Sulfathiazole Glucuronide beta-glucuronidase, encoded by 1169375.3.1635_56.peg.
- H2O + simvastatin-acyl-glucuronide -> D-glucuronate + H+ + simvastatin dihydroxy acid form in the cytosol. simvastatin-acyl-glucuronide beta-glucuronidase, encoded by 1169375.3.1635_56.peg.
- H2O + 2-Sulfamoylacetylphenol Glucuronide -> D-glucuronate + H+ + 2-Sulfamoylacetylphenol in the cytosol. 2-Sulfamoylacetylphenol Glucuronide beta-glucuronidase, encoded by 1169375.3.1635_56.peg.
- H2O + SN38 glucuronide -> D-glucuronate + H+ + SN-38 in the cytosol. SN38 glucuronide beta-glucuronidase, encoded by 1169375.3.1635_56.peg.
- H2O + Sulfinpyrazone Glucuronide -> D-glucuronate + Sulfinpyrazone in the cytosol. Sulfinpyrazone Glucuronide beta-glucuronidase, encoded by 1169375.3.1635_56.peg.
- H2O + Sulfinpyrazone Sulfone Glucuronide -> D-glucuronate + Sulfinpyrazone Sulfone in the cytosol. Sulfinpyrazone Sulfone Glucuronide beta-glucuronidase, encoded by 1169375.3.1635_56.peg.
- H2O + Sitagliptin M3 (Ether Glucuronide Conjugate Of A Hydroxylated Derivative) -> D-glucuronate + Sitagliptin in the cytosol. Sitagliptin M3 (Ether Glucuronide Conjugate Of A Hydroxylated Derivative) beta-glucuronidase, encoded by 1169375.3.1635_56.peg.
- H2O + H+ + Sitagliptin M4 (N-Carbomyl Glucuronide Conjugate) -> CO2 + D-glucuronate + Sitagliptin in the cytosol. Sitagliptin M4 (N-Carbomyl Glucuronide Conjugate) beta-glucuronidase, encoded by 1169375.3.1635_56.peg.
- S-4-Hydroxywarfarin Glucuronate + H2O -> S-4-Hydroxywarfarin + D-glucuronate + 2 H+ in the cytosol. S-4-Hydroxywarfarin Glucuronate beta-glucuronidase, encoded by 1169375.3.1635_56.peg.
- S-6-Hydroxywarfarin Glucuronate + H2O -> S-6-Hydroxywarfarin + D-glucuronate + 2 H+ in the cytosol. S-6-Hydroxywarfarin Glucuronate beta-glucuronidase, encoded by 1169375.3.1635_56.peg.
- H2O + N-(2-Methyl-3-Chlorophenyl)-Anthranilic Acid -> D-glucuronate + H+ + Tolfenamic Acid in the cytosol. N-(2-Methyl-3-Chlorophenyl)-Anthranilic Acid beta-glucuronidase, encoded by 1169375.3.1635_56.peg.
- H2O + Troglitazone Glucuronide -> D-glucuronate + Troglitazone in the cytosol. Troglitazone Glucuronide beta-glucuronidase, encoded by 1169375.3.1635_56.peg.
- 2 H+ [periplasm] + NADH [cytosol] + NADP+ [cytosol] -> 2 H+ [cytosol] + NAD+ [cytosol] + NADPH [cytosol]. NAD(P) transhydrogenase, periplasmatic (EC 1.6.1.1), no gene assigned.
- H2O + N-(2-Hydroxymethyl-3-Chlorophenyl)-Anthranilic Acid -> D-glucuronate + H+ + Tolfenamic Acid 2 in the cytosol. N-(2-Hydroxymethyl-3-Chlorophenyl)-Anthranilic Acid beta-glucuronidase, encoded by 1169375.3.1635_56.peg.
- H2O + N-(2-Hydroxymethyl-3-Chloro-4-Hydroxyphenyl)-Anthranilic Acid -> D-glucuronate + H+ + Tolfenamic Acid 2A in the cytosol. N-(2-Hydroxymethyl-3-Chloro-4-Hydroxyphenyl)-Anthranilic Acid beta-glucuronidase, encoded by 1169375.3.1635_56.peg.
- H2O + N-(2-Formyl-3-Chlorophenyl) Anthranilic Acid -> D-glucuronate + H+ + Tolfenamic Acid 3 in the cytosol. N-(2-Formyl-3-Chlorophenyl) Anthranilic Acid beta-glucuronidase, encoded by 1169375.3.1635_56.peg.
- H2O + Tolfenamic Acid M4A -> D-glucuronate + H+ + Tolfenamic Acid 1A in the cytosol. Tolfenamic Acid M4A beta-glucuronidase, encoded by 1169375.3.1635_56.peg.
- H2O + N-(2-Methyl-3- Chloro-4-Hydroxyphenyl)-Anthranilic Acid -> D-glucuronate + H+ + Tolfenamic Acid 1A in the cytosol. N-(2-Methyl-3- Chloro-4-Hydroxyphenyl)-Anthranilic Acid beta-glucuronidase, encoded by 1169375.3.1635_56.peg.
- H2O + Tolfenamic Acid M5A -> D-glucuronate + Tolfenamic Acid 1B in the cytosol. Tolfenamic Acid M5A beta-glucuronidase, encoded by 1169375.3.1635_56.peg.
- H2O + Tolfenamic Acid M5B -> D-glucuronate + N-(2-Methyl-3-Chloro-5-Hydroxyphenyl)-Anthranilic Acid in the cytosol. Tolfenamic Acid M5B beta-glucuronidase, encoded by 1169375.3.1635_56.peg.
- H2O + N-(2-Methyl-3-Chloro-5-Hydroxyphenyl)-Anthranilic Acid -> D-glucuronate + H+ + Tolfenamic Acid 1B in the cytosol. N-(2-Methyl-3-Chloro-5-Hydroxyphenyl)-Anthranilic Acid beta-glucuronidase, encoded by 1169375.3.1635_56.peg.
- H2O + N-(2-Carboxy-3-Chlorophenyl)-Anthranilic Acid -> D-glucuronate + H+ + Tolfenamic Acid 4 in the cytosol. N-(2-Carboxy-3-Chlorophenyl)-Anthranilic Acid beta-glucuronidase, encoded by 1169375.3.1635_56.peg.
- H2O + N-(2-Methyl-3-Chloro-4-Metoxyphenyl)-Anthranilic Acid -> D-glucuronate + H+ + Tolfenamic Acid 1X in the cytosol. N-(2-Methyl-3-Chloro-4-Metoxyphenyl)-Anthranilic Acid beta-glucuronidase, encoded by 1169375.3.1635_56.peg.
- H2O + Telmisartan Glucuronide -> D-glucuronate + H+ + Telmisartan in the cytosol. Telmisartan Glucuronide beta-glucuronidase, encoded by 1169375.3.1635_56.peg.
- H2O + Tolcapone N-Acetyl Amino Glucuronide -> D-glucuronate + Tolcapone N-Acetyl Amino Metabolite in the cytosol. Tolcapone N-Acetyl Amino Glucuronide beta-glucuronidase, encoded by 1169375.3.1635_56.peg.
- H2O + Tolcapone Amine Glucuronide -> D-glucuronate + Tolcapone Amine Derivative in the cytosol. Tolcapone Amine Glucuronide beta-glucuronidase, encoded by 1169375.3.1635_56.peg.
- H2O + Tolcapone 3-Beta-D-Glucuronide -> D-glucuronate + Tolcapone in the cytosol. Tolcapone 3-Beta-D-Glucuronide beta-glucuronidase, encoded by 1169375.3.1635_56.peg.
- H2O + Tempol 1-O-Glucuronide And 4-O-Glucoside -> D-glucuronate + H+ + Tempol 4-O-Glucoside in the cytosol. Tempol 1-O-Glucuronide And 4-O-Glucoside beta-glucuronidase, encoded by 1169375.3.1635_56.peg.
- H2O + Tempol 4-O-Glucuronide -> D-glucuronate + H+ + Tempol Hydroxylamine in the cytosol. Tempol 4-O-Glucuronide beta-glucuronidase, encoded by 1169375.3.1635_56.peg.
- H2O + thiomethyl-sulphoxide-acetaminophen-glucuronide -> D-glucuronate + thiomethyl-sulphoxide-conjugate-acetaminophen in the cytosol. thiomethyl-sulphoxide-acetaminophen-glucuronide beta-glucuronidase, encoded by 1169375.3.1635_56.peg.
- 2 S-Adenosyl-L-homocysteine + Eltrombopag M3 (Glucuronide Conjugate) + 4 H+ + 2 NADH -> 2 S-Adenosyl-L-methionine + D-glucuronate + 2 NAD+ + Sb-611855 (Intermediate Of M3) in the cytosol. Eltrombopag M3 (Glucuronide Conjugate) beta-glucuronidase, encoded by 1169375.3.1635_56.peg.
- S-Adenosyl-L-methionine + glucuronide-conjugate of 3-methoxy-acetaminophen + H2O -> 3-methoxy-acetaminophen + S-Adenosyl-L-homocysteine + D-glucuronate + H+ in the cytosol. glucuronide-conjugate of 3-methoxy-acetaminophen beta-glucuronidase, encoded by 1169375.3.1635_56.peg.

Genes: 1169375.3.1635_56.peg, 1169375.3.2283_36.peg, 1169375.3.1526_48.peg, 1169375.3.499.peg